KBase model GCF_000317675.1: Valine, leucine and isoleucine biosynthesis
Organism: Cyanobacterium aponinum PCC 10605
8 reactions and 6 genes.
The model file names no subsystems; reactions are grouped by the subsystem or pathway that their identifiers have in BiGG, VMH, KEGG or MetaCyc, so a group may be only a fragment of its pathway.

1. acetyl-CoA:3-methyl-2-oxobutanoate C-acetyltransferase (thioester-hydrolysing, carboxymethyl-forming) (rxn00902_c0), EC 2.3.3.13, 4.1.3.12
   H2O + Acetyl-CoA + 3-Methyl-2-oxobutanoate => CoA + H+ + 2-Isopropylmalate  (cytosol)
   Genes: CYAN10605_RS08375
   KEGG R01213

2. 2-Isopropylmalate hydro-lyase (rxn02789_c0), EC 4.2.1.33
   2-Isopropylmalate <=> H2O + 2-Isopropylmaleate  (cytosol)
   Genes: CYAN10605_RS11295 or CYAN10605_RS14605 or (CYAN10605_RS11295 and CYAN10605_RS14605)
   KEGG R03968

3. 3-Isopropylmalate hydro-lyase (rxn02811_c0), EC 4.2.1.33
   3-Isopropylmalate <=> H2O + 2-Isopropylmaleate  (cytosol)
   Genes: CYAN10605_RS11295 or CYAN10605_RS14605 or (CYAN10605_RS11295 and CYAN10605_RS14605)
   KEGG R04001

4. (S)-2-Aceto-2-hydroxybutanoate:NADP+ oxidoreductase (isomerizing) (rxn03436_c0), EC 1.1.1.86, 5.4.99.3
   2-Aceto-2-hydroxybutanoate <=> (R)-3-Hydroxy-3-methyl-2-oxopentanoate  (cytosol)
   Genes: CYAN10605_RS15830
   KEGG R05069

5. (R)-2,3-Dihydroxy-3-methylpentanoate:NADP+ oxidoreductase (isomerizing) (rxn03435_c0), EC 1.1.1.86
   NADP + 2,3-Dihydroxy-3-methylvalerate <=> NADPH + H+ + (R)-3-Hydroxy-3-methyl-2-oxopentanoate  (cytosol)
   Genes: CYAN10605_RS15830
   KEGG R05068

6. 3-Isopropylmalate:NAD+ oxidoreductase (rxn03062_c0), EC 1.1.1.85
   NAD + 3-Isopropylmalate <=> NADH + H+ + 2-isopropyl-3-oxosuccinate  (cytosol)
   Genes: CYAN10605_RS12995
   KEGG R04426

7. (R)-2,3-Dihydroxy-3-methylpentanoate hydro-lyase (rxn03437_c0), EC 4.2.1.9
   2,3-Dihydroxy-3-methylvalerate => H2O + 3MOP  (cytosol)
   Genes: CYAN10605_RS14735
   KEGG R05070

8. (R)-2,3-Dihydroxy-3-methylbutanoate:NADP+ oxidoreductase (isomerizing) (rxn03068_c0), EC 1.1.1.86
   NADP + 2,3-Dihydroxy-isovalerate <=> NADPH + H+ + 2-Oxo-3-hydroxyisovalerate  (cytosol)
   Genes: CYAN10605_RS15830
   KEGG R04440